One subsystem of 2702.343 (emmamglass/bacterialvaginosis_interactions), a genome-scale metabolic model of Gardnerella vaginalis: 13 reactions and 15 genes.
The model file names no subsystems; reactions are grouped by the subsystem or pathway that their identifiers have in BiGG, VMH, KEGG or MetaCyc, so a group may be only a fragment of its pathway.
Identifiers like gvg:HMPREF0421_20594 are KEGG genes, often of other species, which seem to stand in for this genome's matching genes.

reaction | equation | compartment | EC | gene rule | PMID
Rxnbwi-19.X | ATP + NAD <=> NADP + ADP + H+ | cytosol | 2.7.1.23 | gvg:HMPREF0421_20594 | -
NAD diphosphatase | H2O + NAD => AMP + 2 H+ + Nicotinamide ribonucleotide | cytosol | 3.6.1.22, 3.6.1.9 | poc:NCTC13071_01717 | -
Nicotinamide ribonucleotide phosphohydrolase | Nicotinamide ribonucleotide + H2O <=> N-Ribosylnicotinamide + Phosphate | cytosol | 3.1.3.5 | bih:BIP78_1623 | -
N-ribosylnicotinamide ribohydrolase | H2O + N-Ribosylnicotinamide => H+ + Nicotinamide + beta-D-Ribofuranose | cytosol | 3.2.2.-, 3.2.2.1 | gvg:HMPREF0421_21146 or tta:Theth_1215 or gvh:HMPREF9231_1032 or gvg:HMPREF0421_20900 | -
Nicotinamidase | Nicotinamide + H2O <=> NH3 + Niacin | cytosol | 3.5.1.19, 3.5.1.4 | tep:TepRe1_1603 | -
Nicotinate Phosphoribosyltransferase | Nicotinate ribonucleotide + PPi <=> Niacin + PRPP | cytosol | 2.4.2.11 | aaxa:NCTC10138_01451 or gvh:HMPREF9231_0401 | -
Atp:Nicotinamide-Nucleotide Adenylyltransferase, Nucleus | ATP + Nicotinamide ribonucleotide <=> NAD + PPi | cytosol | 2.7.7.1, 2.7.7.18 | mul:MUL_3692 or gvh:HMPREF9231_0707 | -
Nicotinamide-D-ribonucleotide amidohydrolase | H2O + Nicotinamide ribonucleotide <=> NH3 + Nicotinate ribonucleotide | cytosol | 3.5.1.42 | gvg:HMPREF0421_20869 | -
Nicotinate D-ribonucleotide phosphohydrolase | H2O + Nicotinate ribonucleotide => Nicotinate D-ribonucleoside + Phosphate | cytosol | 3.1.3.5 | bih:BIP78_1623 | -
Atp:Nicotinamide-Nucleotide Adenylyltransferase, Nucleus | ATP + Nicotinate ribonucleotide => PPi + Deamido-NAD | cytosol | 2.7.7.1, 2.7.7.18 | mul:MUL_3692 or gvh:HMPREF9231_0707 | -
Nad(+) Synthase (Glutamine-Hydrolysing) | Deamido-NAD + H2O + ATP + L-Glutamine => NAD + PPi + AMP + L-Glutamate + 2 H+ | cytosol | 6.3.5.1 | gvg:HMPREF0421_20632 | -
Deamino-NAD+ nucleotidohydrolase | H2O + Deamido-NAD <=> AMP + 2 H+ + Nicotinate ribonucleotide | cytosol | 3.6.1.22, 3.6.1.9 | poc:NCTC13071_01717 | -
2,6-dihydroxypseudooxynicotinehydrolase | 2,6-Dihydroxypseudooxynicotine + H2O <=> 4-Methylaminobutyrate + 2,6-Dihydroxypyridine + H+ | cytosol | 3.7.1.-, 3.7.1.19 | nca:Noca_0613 | -

Genes: aaxa:NCTC10138_01451, gvh:HMPREF9231_0401, gvg:HMPREF0421_20594, bih:BIP78_1623, gvg:HMPREF0421_20632, mul:MUL_3692, gvh:HMPREF9231_0707, poc:NCTC13071_01717, tep:TepRe1_1603, gvg:HMPREF0421_21146, tta:Theth_1215, gvh:HMPREF9231_1032, gvg:HMPREF0421_20900, nca:Noca_0613, gvg:HMPREF0421_20869

Subsystem: Nicotinate and nicotinamide metabolism